Cornified envelope formation - Streptococcus pyogenes M1 GAS (serotype M1)
KEGG pathway spy04382
Organism: Streptococcus pyogenes M1 GAS (serotype M1) (Prokaryotes > Bacteria > Bacilli > Streptococcus)
Genes are placed on KEGG's reference pathway by orthology. The organism may not use every step.
Class: Organismal Systems > Development and regeneration

Genes
  pepC (SPy_1651): putative cysteine aminopeptidase C [K01372; EC 3.4.22.40]
  hutH (SPy_2089): putative histidine ammonia-lyase [K01745; EC 4.3.1.3]
